glycogen biosynthesis I (from ADP-D-Glucose) in an organism or community that the file does not name
Subsystem of C_acetobutylicum (DriesClose/Validation-PaRMMoSaHN), a genome-scale metabolic model of an organism or community that the file does not name. It holds 10 reactions and 5 genes.

1. ATP:alpha-D-glucose-1-phosphate adenylyltransferase (rxn00695_c0), EC 2.7.7.27
   ATP + Glucose-1-phosphate <=> PPi + ADPglucose  (cytosol)
   Genes: BCPNCO_11465

2. glycogen synthase (ADPGlc) (rxn08615_c0), EC 2.4.1.21
   ADPglucose + glycogen(n-1) => ADP + Glycogen  (cytosol)
   Genes: BCPNCO_11475

3. 1,4-alpha-glucan branching enzyme (rxn09399_c0), EC 2.4.1.18
   Amylose <=> Glycogen  (cytosol)
   Genes: BCPNCO_12355

4. alpha-D-Glucose 1-phosphate 1,6-phosphomutase (rxn00704_c0), EC 5.4.2.2, 2.7.5.1
   Glucose-1-phosphate <=> D-glucose-6-phosphate  (cytosol)
   Genes: BCPNCO_11940

5. D-Ribose 1,5-phosphomutase (rxn00778_c0), EC 5.4.2.7, 2.7.5.6
   Ribose 1-phosphate <=> ribose-5-phosphate  (cytosol)
   Genes: BCPNCO_10615 or BCPNCO_11940

6. alpha-D-Hexose 1-phosphate 1,6-phosphomutase (rxn02379_c0), EC 5.4.2.2, 2.7.5.1
   alpha-D-Hexose 1-phosphate <=> alpha-D-Hexose 6-phosphate  (cytosol)
   Genes: BCPNCO_11940

7. 1,4-alpha-glucan branching enzyme (glycogen -> bglycogen) (rxn08605_c0), EC 2.4.1.18
   branching glycogen => Glycogen  (cytosol)
   Genes: BCPNCO_12355

8. alpha-D-glucose 1,6-phosphomutase (rxn12204_c0), EC 5.4.2.2, 2.7.5.1
   Glucose-1-phosphate <=> beta-D-Glucose 6-phosphate  (cytosol)
   Genes: BCPNCO_11940

9. D-Ribose 1,5-phosphomutase (rxn15115_c0), EC 5.4.2.7, 2.7.5.6
   Ribose 1-phosphate <=> alpha-D-Ribose 5-phosphate  (cytosol)
   Genes: BCPNCO_10615 or BCPNCO_11940

10. rxn90051_c0, EC 2.4.1.21
   H2O + 4 ATP + 4 Glucose-1-phosphate => 4 PPi + 4 ADP + glycogen(n-1)  (cytosol)
   Genes: BCPNCO_11475

Genes: BCPNCO_11465, BCPNCO_11940, BCPNCO_10615, BCPNCO_12355, BCPNCO_11475